Transport, Inner Membrane in Escherichia coli str. K-12 substr. MG1655 (part 1 of 2)
Subsystem of Ec_iAF1260 (abdoudesouki/ccFBApy), a genome-scale metabolic model of Escherichia coli str. K-12 substr. MG1655. It holds 301 reactions and 231 genes.
The model file names no subsystems; reactions are grouped by the subsystem or pathway that their identifiers have in BiGG, VMH, KEGG or MetaCyc, so a group may be only a fragment of its pathway.

1. 1 2 diacylglycerol transport via flipping periplasm to cytoplasm n C120
   1 2 Diacyl sn glycerol didodecanoyl n C120 [periplasm] → 1 2 Diacyl sn glycerol didodecanoyl n C120 [cytosol]

2. 1 2 diacylglycerol transport via flipping periplasm to cytoplasm n C140
   1 2 Diacyl sn glycerol ditetradecanoyl n C140 [periplasm] → 1 2 Diacyl sn glycerol ditetradecanoyl n C140 [cytosol]

3. 1 2 diacylglycerol transport via flipping periplasm to cytoplasm n C141
   1 2 Diacyl sn glycerol ditetradec 7 enoyl n C141 [periplasm] → 1 2 Diacyl sn glycerol ditetradec 7 enoyl n C141 [cytosol]

4. 1 2 diacylglycerol transport via flipping periplasm to cytoplasm n C160
   1 2 Diacyl sn glycerol dihexadecanoyl n C160 [periplasm] → 1 2 Diacyl sn glycerol dihexadecanoyl n C160 [cytosol]

5. 1 2 diacylglycerol transport via flipping periplasm to cytoplasm n C161
   1 2 Diacyl sn glycerol dihexadec 9 enoyl n C161 [periplasm] → 1 2 Diacyl sn glycerol dihexadec 9 enoyl n C161 [cytosol]

6. 1 2 diacylglycerol transport via flipping periplasm to cytoplasm n C180
   1 2 Diacyl sn glycerol dioctadecanoyl n C180 [periplasm] → 1 2 Diacyl sn glycerol dioctadecanoyl n C180 [cytosol]

7. 1 2 diacylglycerol transport via flipping periplasm to cytoplasm n C181
   1 2 Diacyl sn glycerol dioctadec 11 enoyl n C181 [periplasm] → 1 2 Diacyl sn glycerol dioctadec 11 enoyl n C181 [cytosol]

8. R Propane 1 2 diol facilitated transport periplasm
   R Propane 1 2 diol [periplasm] ⇌ R Propane 1 2 diol [cytosol]

9. S Propane 1 2 diol facilitated transport periplasm
   S Propane 1 2 diol [periplasm] ⇌ S Propane 1 2 diol [cytosol]

10. 1 4 alpha D glucan transport via ABC system periplasm
   ATP [cytosol] + H2O [cytosol] + 1 4 alpha D glucan [periplasm] → 1 4 alpha D glucan [cytosol] + ADP [cytosol] + H [cytosol] + Phosphate [cytosol]
   Genes: malE and malF and malG and malK

11. 2 3 diaminopropionate transport in via proton symport
   2 3 diaminopropionate [periplasm] + H [periplasm] → H [cytosol] + 2 3 diaminopropionate [cytosol]

12. 2 Acyl sn glycero 3 phosphatidate n C120 transporter via facilitated diffusion periplasm
   2 dodecanoyl sn glycerol 3 phosphate [periplasm] → 2 dodecanoyl sn glycerol 3 phosphate [cytosol]
   Genes: lplT

13. 2 Acyl sn glycero 3 phosphatidate n C140 transporter via facilitated diffusion periplasm
   2 tetradecanoyl sn glycerol 3 phosphate [periplasm] → 2 tetradecanoyl sn glycerol 3 phosphate [cytosol]
   Genes: lplT

14. 2 Acyl sn glycero 3 phosphatidate n C141 transporter via facilitated diffusion periplasm
   2 tetradec 7 enoyl sn glycerol 3 phosphate [periplasm] → 2 tetradec 7 enoyl sn glycerol 3 phosphate [cytosol]
   Genes: lplT

15. 2 Acyl sn glycero 3 phosphatidate n C160 transporter via facilitated diffusion periplasm
   2 hexadecanoyl sn glycerol 3 phosphate [periplasm] → 2 hexadecanoyl sn glycerol 3 phosphate [cytosol]
   Genes: lplT

16. 2 Acyl sn glycero 3 phosphatidate n C161 transporter via facilitated diffusion periplasm
   2 hexadec 9 enoyl sn glycerol 3 phosphate [periplasm] → 2 hexadec 9 enoyl sn glycerol 3 phosphate [cytosol]
   Genes: lplT

17. 2 Acyl sn glycero 3 phosphatidate n C180 transporter via facilitated diffusion periplasm
   2 octadecanoyl sn glycerol 3 phosphate [periplasm] → 2 octadecanoyl sn glycerol 3 phosphate [cytosol]
   Genes: lplT

18. 2 Acyl sn glycero 3 phosphatidate n C181 transporter via facilitated diffusion periplasm
   2 octadec 11 enoyl sn glycerol 3 phosphate [periplasm] → 2 octadec 11 enoyl sn glycerol 3 phosphate [cytosol]
   Genes: lplT

19. 2 Acyl sn glycero 3 phosphoethanolamine n C120 transporter via facilitated diffusion periplasm
   2 Acyl sn glycero 3 phosphoethanolamine n C120 [periplasm] → 2 Acyl sn glycero 3 phosphoethanolamine n C120 [cytosol]
   Genes: lplT

20. 2 Acyl sn glycero 3 phosphoethanolamine n C140 transporter via facilitated diffusion periplasm
   2 Acyl sn glycero 3 phosphoethanolamine n C140 [periplasm] → 2 Acyl sn glycero 3 phosphoethanolamine n C140 [cytosol]
   Genes: lplT

21. 2 Acyl sn glycero 3 phosphoethanolamine n C141 transporter via facilitated diffusion periplasm
   2 Acyl sn glycero 3 phosphoethanolamine n C141 [periplasm] → 2 Acyl sn glycero 3 phosphoethanolamine n C141 [cytosol]
   Genes: lplT

22. 2 Acyl sn glycero 3 phosphoethanolamine n C160 transporter via facilitated diffusion periplasm
   2 Acyl sn glycero 3 phosphoethanolamine n C160 [periplasm] → 2 Acyl sn glycero 3 phosphoethanolamine n C160 [cytosol]
   Genes: lplT

23. 2 Acyl sn glycero 3 phosphoethanolamine n C161 transporter via facilitated diffusion periplasm
   2 Acyl sn glycero 3 phosphoethanolamine n C161 [periplasm] → 2 Acyl sn glycero 3 phosphoethanolamine n C161 [cytosol]
   Genes: lplT

24. 2 Acyl sn glycero 3 phosphoethanolamine n C180 transporter via facilitated diffusion periplasm
   2 Acyl sn glycero 3 phosphoethanolamine n C180 [periplasm] → 2 Acyl sn glycero 3 phosphoethanolamine n C180 [cytosol]
   Genes: lplT

25. 2 Acyl sn glycero 3 phosphoethanolamine n C181 transporter via facilitated diffusion periplasm
   2 Acyl sn glycero 3 phosphoethanolamine n C181 [periplasm] → 2 Acyl sn glycero 3 phosphoethanolamine n C181 [cytosol]
   Genes: lplT

26. 2 Acyl sn glycero 3 phosphoglycerol n C120 transporter via facilitated diffusion periplasm
   2 Acyl sn glycero 3 phosphoglycerol n C120 [periplasm] → 2 Acyl sn glycero 3 phosphoglycerol n C120 [cytosol]
   Genes: lplT

27. 2 Acyl sn glycero 3 phosphoglycerol n C140 transporter via facilitated diffusion periplasm
   2 Acyl sn glycero 3 phosphoglycerol n C140 [periplasm] → 2 Acyl sn glycero 3 phosphoglycerol n C140 [cytosol]
   Genes: lplT

28. 2 Acyl sn glycero 3 phosphoglycerol n C141 transporter via facilitated diffusion periplasm
   2 Acyl sn glycero 3 phosphoglycerol n C141 [periplasm] → 2 Acyl sn glycero 3 phosphoglycerol n C141 [cytosol]
   Genes: lplT

29. 2 Acyl sn glycero 3 phosphoglycerol n C160 transporter via facilitated diffusion periplasm
   2 Acyl sn glycero 3 phosphoglycerol n C160 [periplasm] → 2 Acyl sn glycero 3 phosphoglycerol n C160 [cytosol]
   Genes: lplT

30. 2 Acyl sn glycero 3 phosphoglycerol n C161 transporter via facilitated diffusion periplasm
   2 Acyl sn glycero 3 phosphoglycerol n C161 [periplasm] → 2 Acyl sn glycero 3 phosphoglycerol n C161 [cytosol]
   Genes: lplT

31. 2 Acyl sn glycero 3 phosphoglycerol n C180 transporter via facilitated diffusion periplasm
   2 Acyl sn glycero 3 phosphoglycerol n C180 [periplasm] → 2 Acyl sn glycero 3 phosphoglycerol n C180 [cytosol]
   Genes: lplT

32. 2 Acyl sn glycero 3 phosphoglycerol n C181 transporter via facilitated diffusion periplasm
   2 Acyl sn glycero 3 phosphoglycerol n C181 [periplasm] → 2 Acyl sn glycero 3 phosphoglycerol n C181 [cytosol]
   Genes: lplT

33. 5 Dehydro D gluconate transport via proton symport reversible periplasm
   H [periplasm] + 5 Dehydro D gluconate [periplasm] ⇌ H [cytosol] + 5 Dehydro D gluconate [cytosol]
   Genes: idnT

34. acetoacetate transport via proton symport periplasm
   H [periplasm] + Acetoacetate [periplasm] ⇌ H [cytosol] + Acetoacetate [cytosol]
   Genes: atoE

35. acetaldehyde reversible transport periplasm
   Acetaldehyde [periplasm] ⇌ Acetaldehyde [cytosol]
   Genes: none (spontaneous)

36. N Acetyl D glucosamine transport via PEPPyr PTS periplasm
   N Acetyl D glucosamine [periplasm] + Phosphoenolpyruvate [cytosol] → N Acetyl D glucosamine 6 phosphate [cytosol] + Pyruvate [cytosol]
   Genes: (crr and ptsG and ptsH and ptsI) or (nagE and ptsH and ptsI)

37. pyruvate reversible transport via proton symport periplasm
   H [periplasm] + Pyruvate [periplasm] ⇌ H [cytosol] + Pyruvate [cytosol]

38. N acetyl D mannosamine transport via PTS periplasm
   Phosphoenolpyruvate [cytosol] + N Acetyl D mannosamine [periplasm] → Pyruvate [cytosol] + N Acetyl D mannosamine 6 phosphate [cytosol]
   Genes: manX and manY and manZ and ptsH and ptsI

39. N acetylmuramate transport via PEPPyr PTS periplasm
   Phosphoenolpyruvate [cytosol] + N Acetylmuramate [periplasm] → Pyruvate [cytosol] + N acetylmuramate 6 phosphate [cytosol]
   Genes: crr and murP and ptsH and ptsI

40. N acetylneuraminate proton symport periplasm
   H [periplasm] + N Acetylneuraminate [periplasm] → H [cytosol] + N Acetylneuraminate [cytosol]
   Genes: nanT

41. O Acetyl L serine export via facilitated transport
   O Acetyl L serine [cytosol] → O Acetyl L serine [periplasm]
   Genes: eamB or eamA

42. acetate reversible transport via proton symport periplasm
   H [periplasm] + Acetate [periplasm] ⇌ H [cytosol] + Acetate [cytosol]

43. NaAcetate symport periplasm
   Acetate [periplasm] + Sodium [periplasm] → Acetate [cytosol] + Sodium [cytosol]
   Genes: actP

44. adenine transport via proton symport reversible periplasm
   H [periplasm] + Adenine [periplasm] ⇌ H [cytosol] + Adenine [cytosol]
   Genes: xanP

45. adenosine transport in via proton symport periplasm
   H [periplasm] + Adenosine [periplasm] → H [cytosol] + Adenosine [cytosol]
   Genes: nupG or nupC

46. Adenosylcobalamin transport via ABC system periplasm
   ATP [cytosol] + H2O [cytosol] + Adenosylcobalamin [periplasm] → ADP [cytosol] + H [cytosol] + Phosphate [cytosol] + Adenosylcobalamin [cytosol]
   Genes: btuC and btuD and btuF

47. 2 oxoglutarate reversible transport via symport periplasm
   H [periplasm] + 2 Oxoglutarate [periplasm] ⇌ H [cytosol] + 2 Oxoglutarate [cytosol]
   Genes: kgtP

48. D alanyl D alanine DalaDala transport via ABC system periplasm
   ATP [cytosol] + H2O [cytosol] + D Alanyl D alanine [periplasm] → ADP [cytosol] + H [cytosol] + Phosphate [cytosol] + D Alanyl D alanine [cytosol]
   Genes: (ddpA and ddpB and ddpC and ddpD and ddpF) or (dppA and dppB and dppC and dppD and dppF)

49. L alanine transport via ABC system periplasm
   ATP [cytosol] + H2O [cytosol] + L Alanine [periplasm] → ADP [cytosol] + H [cytosol] + Phosphate [cytosol] + L Alanine [cytosol]
   Genes: livF and livG and livH and livJ and livM

50. L alanine transport in via proton symport periplasm
   H [periplasm] + L Alanine [periplasm] → H [cytosol] + L Alanine [cytosol]
   Genes: cycA

51. L alanine transport in via sodium symport periplasm
   Sodium [periplasm] + L Alanine [periplasm] → Sodium [cytosol] + L Alanine [cytosol]
   Genes: yaaJ

52. allantoin transport in via proton symport periplasm
   H [periplasm] + Allantoin [periplasm] ⇌ H [cytosol] + Allantoin [cytosol]
   Genes: allW

53. D allose transport via ABC system periplasm
   ATP [cytosol] + H2O [cytosol] + D Allose [periplasm] → ADP [cytosol] + H [cytosol] + Phosphate [cytosol] + D Allose [cytosol]
   Genes: alsA and alsB and alsC

54. aerobactin transport via ABC system periplasm
   ATP [cytosol] + H2O [cytosol] + Aerobactin [periplasm] → ADP [cytosol] + H [cytosol] + Phosphate [cytosol] + Aerobactin [cytosol]
   Genes: fhuB and fhuC and fhuD

55. L ascorbate transport via PEPPyr PTS periplasm
   Phosphoenolpyruvate [cytosol] + L Ascorbate [periplasm] → Pyruvate [cytosol] + L ascorbate 6 phosphate [cytosol]
   Genes: ptsH and ptsI and ulaC and ulaB and ulaA

56. L asparagine transport via ABC system periplasm
   ATP [cytosol] + H2O [cytosol] + L Asparagine [periplasm] → ADP [cytosol] + H [cytosol] + Phosphate [cytosol] + L Asparagine [cytosol]

57. L asparagine reversible transport via proton symport periplasm
   H [periplasm] + L Asparagine [periplasm] ⇌ H [cytosol] + L Asparagine [cytosol]
   Genes: ansP

58. arsenite efflux via ATP hydrolysis periplasm, EC 3.6.3.16
   ATP [cytosol] + H2O [cytosol] + arsenite [cytosol] → ADP [cytosol] + H [cytosol] + Phosphate [cytosol] + arsenite [periplasm]
   Genes: arsB

59. L aspartate transport via ABC system periplasm, EC 3.6.3.21
   ATP [cytosol] + H2O [cytosol] + L Aspartate [periplasm] → ADP [cytosol] + H [cytosol] + Phosphate [cytosol] + L Aspartate [cytosol]
   Genes: gltI and gltJ and gltK and gltL

60. Aspartate transport via proton symport 2 H periplasm
   2 H [periplasm] + L Aspartate [periplasm] → 2 H [cytosol] + L Aspartate [cytosol]
   Genes: dctA

61. L asparate transport via proton symport 3 H periplasm
   3 H [periplasm] + L Aspartate [periplasm] → 3 H [cytosol] + L Aspartate [cytosol]
   Genes: dcuA or dcuB

62. L aspartate transport in via proton symport periplasm
   H [periplasm] + L Aspartate [periplasm] → H [cytosol] + L Aspartate [cytosol]
   Genes: gltP

63. beta alanine transport in via proton symport periplasm
   H [periplasm] + beta Alanine [periplasm] → H [cytosol] + beta Alanine [cytosol]
   Genes: cycA

64. butanesulfonate transport via ABC system periplasm
   ATP [cytosol] + H2O [cytosol] + butanesulfonate [periplasm] → ADP [cytosol] + H [cytosol] + Phosphate [cytosol] + butanesulfonate [cytosol]
   Genes: (ssuA and ssuB and ssuC) or (tauA and tauB and tauC)

65. Butyrate transport via proton symport reversible periplasm
   H [periplasm] + Butyrate n C40 [periplasm] ⇌ H [cytosol] + Butyrate n C40 [cytosol]
   Genes: atoE

66. Cobinamide transport via ABC system uptake periplasm, EC 3.6.3.33
   ATP [cytosol] + H2O [cytosol] + Cobinamide [periplasm] → ADP [cytosol] + H [cytosol] + Phosphate [cytosol] + Cobinamide [cytosol]
   Genes: btuC and btuD and btuF

67. Cob 1 alamin transport via ABC system periplasm, EC 3.6.3.33
   ATP [cytosol] + H2O [cytosol] + Cob I alamin [periplasm] → ADP [cytosol] + H [cytosol] + Phosphate [cytosol] + Cob I alamin [cytosol]
   Genes: btuC and btuD and btuF

68. L Cysteinylglycine Cys Gly transport via ABC system periplasm
   ATP [cytosol] + H2O [cytosol] + Cys Gly [periplasm] → ADP [cytosol] + H [cytosol] + Phosphate [cytosol] + Cys Gly [cytosol]
   Genes: dppA and dppB and dppC and dppD and dppF

69. choline transport via ABC system periplasm
   ATP [cytosol] + H2O [cytosol] + Choline [periplasm] → ADP [cytosol] + H [cytosol] + Phosphate [cytosol] + Choline [cytosol]
   Genes: yehW and yehX and yehY and osmF

70. choline transport via proton symport periplasm
   H [periplasm] + Choline [periplasm] → H [cytosol] + Choline [cytosol]
   Genes: betT or yeaV

71. CO2 transporter via diffusion periplasm
   CO2 [periplasm] ⇌ CO2 [cytosol]
   Genes: none (spontaneous)

72. coprogen transport via ABC system periplasm
   ATP [cytosol] + H2O [cytosol] + coprogen [periplasm] → ADP [cytosol] + H [cytosol] + Phosphate [cytosol] + coprogen [cytosol]
   Genes: fhuB and fhuC and fhuD

73. L carnitine transport via ABC system periplasm
   ATP [cytosol] + H2O [cytosol] + L Carnitine [periplasm] → ADP [cytosol] + H [cytosol] + Phosphate [cytosol] + L Carnitine [cytosol]
   Genes: proV and proW and proX

74. L carnitine outward transport H antiport
   H [periplasm] + L Carnitine [periplasm] ⇌ H [cytosol] + L Carnitine [cytosol]
   Genes: proP

75. Carnitinebutyrobetaine antiporter periplasm
   gamma butyrobetaine [cytosol] + L Carnitine [periplasm] → L Carnitine [cytosol] + gamma butyrobetaine [periplasm]
   Genes: caiT

76. cytosine transport in via proton symport periplasm
   H [periplasm] + Cytosine [periplasm] → H [cytosol] + Cytosine [cytosol]
   Genes: codB

77. crotonobetaine transport via ABC system periplasm
   ATP [cytosol] + H2O [cytosol] + crotonobetaine [periplasm] → ADP [cytosol] + H [cytosol] + Phosphate [cytosol] + crotonobetaine [cytosol]
   Genes: proV and proW and proX

78. cronobetaine outward transport H antiport
   H [periplasm] + crotonobetaine [periplasm] ⇌ H [cytosol] + crotonobetaine [cytosol]
   Genes: proP

79. Cyanate transport via proton symport periplasm
   H [periplasm] + Cyanate CNO [periplasm] → H [cytosol] + Cyanate CNO [cytosol]
   Genes: cynX

80. D cysteine uptake via ABC system periplasm
   ATP [cytosol] + H2O [cytosol] + D Cysteine [periplasm] → ADP [cytosol] + H [cytosol] + Phosphate [cytosol] + D Cysteine [cytosol]

81. cytidine transport in via proton symport periplasm
   H [periplasm] + Cytidine [periplasm] → H [cytosol] + Cytidine [cytosol]
   Genes: nupG or nupC

82. deoxyadenosine transport in via proton symport periplasm
   H [periplasm] + Deoxyadenosine [periplasm] → H [cytosol] + Deoxyadenosine [cytosol]
   Genes: nupC or nupG

83. D alanine transport in via proton symport periplasm
   H [periplasm] + D Alanine [periplasm] → H [cytosol] + D Alanine [cytosol]
   Genes: cycA

84. M diaminopimelic acid ABC transport periplasm
   ATP [cytosol] + H2O [cytosol] + meso 2 6 Diaminoheptanedioate [periplasm] → ADP [cytosol] + H [cytosol] + Phosphate [cytosol] + meso 2 6 Diaminoheptanedioate [cytosol]

85. deoxycytidine transport in via proton symport periplasm
   H [periplasm] + Deoxycytidine [periplasm] → H [cytosol] + Deoxycytidine [cytosol]
   Genes: nupG or nupC

86. 2 dehydro 3 deoxy D gluconate transport via proton symport reversible periplasm
   H [periplasm] + 2 Dehydro 3 deoxy D gluconate [periplasm] ⇌ H [cytosol] + 2 Dehydro 3 deoxy D gluconate [cytosol]
   Genes: kdgT

87. deoxyguanosine transport in via proton symport periplasm
   H [periplasm] + Deoxyguanosine [periplasm] → H [cytosol] + Deoxyguanosine [cytosol]
   Genes: nupG

88. Dihydroxyacetone transport via facilitated diffusion periplasm
   Dihydroxyacetone [periplasm] ⇌ Dihydroxyacetone [cytosol]

89. deoxyinosine transport in via proton symport periplasm
   H [periplasm] + Deoxyinosine [periplasm] → H [cytosol] + Deoxyinosine [cytosol]
   Genes: nupG

90. D serine transport in via proton symport periplasm
   H [periplasm] + D Serine [periplasm] → H [cytosol] + D Serine [cytosol]
   Genes: cycA

91. deoxyuridine transport in via proton symport periplasm
   H [periplasm] + Deoxyuridine [periplasm] → H [cytosol] + Deoxyuridine [cytosol]
   Genes: nupC or nupG

92. D lactate transport via proton symport periplasm
   H [periplasm] + D Lactate [periplasm] ⇌ H [cytosol] + D Lactate [cytosol]
   Genes: lldP or glcA

93. ethanolamine transport in via proton symport
   H [periplasm] + Ethanolamine [periplasm] → H [cytosol] + Ethanolamine [cytosol]

94. ethanesulfonate transport via ABC system periplasm
   ATP [cytosol] + H2O [cytosol] + ethanesulfonate [periplasm] → ADP [cytosol] + H [cytosol] + Phosphate [cytosol] + ethanesulfonate [cytosol]
   Genes: ssuA and ssuB and ssuC

95. ethanol reversible transport via proton symport periplasm
   H [periplasm] + Ethanol [periplasm] ⇌ H [cytosol] + Ethanol [cytosol]

96. Fructose 6 phosphate transport via phosphate antiport periplasm
   2 Phosphate [cytosol] + D Fructose 6 phosphate [periplasm] → 2 Phosphate [periplasm] + D Fructose 6 phosphate [cytosol]
   Genes: uhpT

97. formaldehyde transport via diffusion periplasm
   Formaldehyde [periplasm] ⇌ Formaldehyde [cytosol]
   Genes: none (spontaneous)

98. enterochelin transport secretion
   H [periplasm] + Enterochelin [cytosol] → H [cytosol] + Enterochelin [periplasm]
   Genes: entS

99. Fructoselysine transport via proton symport periplasm
   H [periplasm] + fructoselysine [periplasm] → H [cytosol] + fructoselysine [cytosol]
   Genes: frlA

100. D fructuronate transport via proton symport reversible periplasm
   H [periplasm] + D Fructuronate [periplasm] ⇌ H [cytosol] + D Fructuronate [cytosol]
   Genes: gntP

101. Fructose transport via PEPPyr PTS f6p generating periplasm
   Phosphoenolpyruvate [cytosol] + D Fructose [periplasm] → Pyruvate [cytosol] + D Fructose 6 phosphate [cytosol]
   Genes: manX and manY and manZ and ptsH and ptsI

102. D fructose transport via PEPPyr PTS periplasm
   Phosphoenolpyruvate [cytosol] + D Fructose [periplasm] → Pyruvate [cytosol] + D Fructose 1 phosphate [cytosol]
   Genes: fruA and fruB and ptsH and ptsI

103. L fucose transport via proton symport periplasm
   H [periplasm] + L Fucose [periplasm] ⇌ H [cytosol] + L Fucose [cytosol]
   Genes: fucP

104. Fumarate transport via proton symport 2 H periplasm
   2 H [periplasm] + Fumarate [periplasm] → 2 H [cytosol] + Fumarate [cytosol]
   Genes: dctA

105. succinatefumarate antiporter periplasm
   Succinate [cytosol] + Fumarate [periplasm] ⇌ Fumarate [cytosol] + Succinate [periplasm]
   Genes: dcuB or dcuC or dcuA

106. succinate transport via proton symport 2 H periplasm
   2 H [periplasm] + Succinate [periplasm] → 2 H [cytosol] + Succinate [cytosol]
   Genes: dctA

107. Citrate transport via succinate antiport periplasm
   Succinate [cytosol] + Citrate [periplasm] → Citrate [cytosol] + Succinate [periplasm]
   Genes: citT

108. Succintate transport via proton symport 3 H periplasm
   3 H [periplasm] + Succinate [periplasm] → 3 H [cytosol] + Succinate [cytosol]
   Genes: dcuB or dcuA

109. succinate transport out via proton antiport periplasm
   H [periplasm] + Succinate [cytosol] → H [cytosol] + Succinate [periplasm]

110. Tartratesuccinate antiporter periplasm
   Succinate [cytosol] + L tartrate [periplasm] ⇌ Succinate [periplasm] + L tartrate [cytosol]
   Genes: ttdT

111. Fumarate transport via proton symport 3 H periplasm
   3 H [periplasm] + Fumarate [periplasm] → 3 H [cytosol] + Fumarate [cytosol]
   Genes: dcuA or dcuB or dcuC

112. sn glycerol 3 phosphocholine transport via ABC system periplasm
   ATP [cytosol] + H2O [cytosol] + sn Glycero 3 phosphocholine [periplasm] → ADP [cytosol] + H [cytosol] + Phosphate [cytosol] + sn Glycero 3 phosphocholine [cytosol]
   Genes: ugpA and ugpB and ugpC and ugpE

113. sn glycerol 3 phosphoethanolamine transport via ABC system periplasm
   ATP [cytosol] + H2O [cytosol] + sn Glycero 3 phosphoethanolamine [periplasm] → ADP [cytosol] + H [cytosol] + Phosphate [cytosol] + sn Glycero 3 phosphoethanolamine [cytosol]
   Genes: ugpA and ugpB and ugpC and ugpE

114. sn glycerol 3 phosphoglycerol transport via ABC system periplasm
   ATP [cytosol] + H2O [cytosol] + Glycerophosphoglycerol [periplasm] → ADP [cytosol] + H [cytosol] + Phosphate [cytosol] + Glycerophosphoglycerol [cytosol]
   Genes: ugpA and ugpB and ugpC and ugpE

115. sn glycerol 3 phosphoethanolamine transport via ABC system periplasm
   ATP [cytosol] + H2O [cytosol] + sn Glycero 3 phospho 1 inositol [periplasm] → ADP [cytosol] + H [cytosol] + Phosphate [cytosol] + sn Glycero 3 phospho 1 inositol [cytosol]
   Genes: ugpA and ugpB and ugpC and ugpE

116. sn glycerol 3 phosphoserine transport via ABC system periplasm
   ATP [cytosol] + H2O [cytosol] + Glycerophosphoserine [periplasm] → ADP [cytosol] + H [cytosol] + Phosphate [cytosol] + Glycerophosphoserine [cytosol]
   Genes: ugpA and ugpB and ugpC and ugpE

117. Glucose 6 phosphate transport via phosphate antiport periplasm
   2 Phosphate [cytosol] + D Glucose 6 phosphate [periplasm] → 2 Phosphate [periplasm] + D Glucose 6 phosphate [cytosol]
   Genes: uhpT

118. L galactonate transport via proton symport periplasm
   H [periplasm] + L Galactonate [periplasm] → H [cytosol] + L Galactonate [cytosol]
   Genes: lgoT

119. D galactonate transport via proton symport periplasm
   H [periplasm] + D Galactonate [periplasm] → H [cytosol] + D Galactonate [cytosol]
   Genes: dgoT

120. D galactarte transport via proton symport reversible periplasm
   H [periplasm] + D Galactarate [periplasm] ⇌ H [cytosol] + D Galactarate [cytosol]
   Genes: garP or gudP

121. Galactitol transport via PEPPyr PTS periplasm
   Phosphoenolpyruvate [cytosol] + Galactitol [periplasm] → Pyruvate [cytosol] + Galactitol 1 phosphate [cytosol]
   Genes: gatA and gatB and gatC and ptsH and ptsI

122. D galacturonate transport via proton symport reversible periplasm
   H [periplasm] + D Galacturonate [periplasm] ⇌ H [cytosol] + D Galacturonate [cytosol]
   Genes: exuT

123. D galactose transport via ABC system periplasm, EC 3.6.3.17
   ATP [cytosol] + H2O [cytosol] + D Galactose [periplasm] → ADP [cytosol] + H [cytosol] + Phosphate [cytosol] + D Galactose [cytosol]
   Genes: mglA and mglB and mglC

124. D galactose transport in via proton symport periplasm
   H [periplasm] + D Galactose [periplasm] → H [cytosol] + D Galactose [cytosol]
   Genes: galP

125. D Glucosamine 6 phosphate transport via phosphate antiport periplasm
   2 Phosphate [cytosol] + D Glucosamine 6 phosphate [periplasm] → 2 Phosphate [periplasm] + D Glucosamine 6 phosphate [cytosol]
   Genes: uhpT

126. D glucosamine transport via PEPPyr PTS periplasm
   Phosphoenolpyruvate [cytosol] + D Glucosamine [periplasm] → Pyruvate [cytosol] + D Glucosamine 6 phosphate [cytosol]
   Genes: manX and manY and manZ and ptsH and ptsI

127. D gluconate transport via proton symport reversible periplasm
   H [periplasm] + D Gluconate [periplasm] ⇌ H [cytosol] + D Gluconate [cytosol]
   Genes: gntP or gntU or gntT or idnT

128. D glucarate transport via proton symport reversible periplasm
   H [periplasm] + D Glucarate [periplasm] ⇌ H [cytosol] + D Glucarate [cytosol]
   Genes: garP or gudP

129. D glucuronate transport via proton symport reversible periplasm
   H [periplasm] + D Glucuronate [periplasm] ⇌ H [cytosol] + D Glucuronate [cytosol]
   Genes: kdgT or exuT

130. D glucose transport via ABC system periplasm, EC 3.6.3.17
   ATP [cytosol] + H2O [cytosol] + D Glucose [periplasm] → ADP [cytosol] + H [cytosol] + Phosphate [cytosol] + D Glucose [cytosol]
   Genes: mglA and mglB and mglC

131. D glucose transport via PEPPyr PTS periplasm
   Phosphoenolpyruvate [cytosol] + D Glucose [periplasm] → D Glucose 6 phosphate [cytosol] + Pyruvate [cytosol]
   Genes: (crr and ptsG and ptsH and ptsI) or (manX and manY and manZ and ptsH and ptsI) or (crr and malX and ptsH and ptsI)

132. D glucose transport in via proton symport periplasm
   H [periplasm] + D Glucose [periplasm] → H [cytosol] + D Glucose [cytosol]
   Genes: galP

133. L glutamine transport via ABC system periplasm, EC 3.6.3.21
   ATP [cytosol] + H2O [cytosol] + L Glutamine [periplasm] → ADP [cytosol] + H [cytosol] + Phosphate [cytosol] + L Glutamine [cytosol]
   Genes: glnH and glnP and glnQ

134. L glutamate transport via ABC system periplasm, EC 3.6.3.21
   ATP [cytosol] + H2O [cytosol] + L Glutamate [periplasm] → ADP [cytosol] + H [cytosol] + Phosphate [cytosol] + L Glutamate [cytosol]
   Genes: gltI and gltJ and gltK and gltL

135. 4 aminobutyrateglutamate antiport periplasm
   4 Aminobutanoate [cytosol] + L Glutamate [periplasm] ⇌ L Glutamate [cytosol] + 4 Aminobutanoate [periplasm]
   Genes: gadC

136. 4 aminobutyrate transport in via proton symport periplasm
   H [periplasm] + 4 Aminobutanoate [periplasm] → H [cytosol] + 4 Aminobutanoate [cytosol]
   Genes: gabP

137. L glutamate transport via proton symport reversible periplasm
   H [periplasm] + L Glutamate [periplasm] ⇌ H [cytosol] + L Glutamate [cytosol]
   Genes: gltP

138. Naglutamate symport periplasm
   Sodium [periplasm] + L Glutamate [periplasm] → L Glutamate [cytosol] + Sodium [cytosol]
   Genes: gltS

139. Glyceraldehyde facilitated diffusion periplasm
   D Glyceraldehyde [periplasm] ⇌ D Glyceraldehyde [cytosol]
   Genes: glpF

140. Glycine betaine transport via ABC system periplasm
   ATP [cytosol] + H2O [cytosol] + Glycine betaine [periplasm] → ADP [cytosol] + H [cytosol] + Phosphate [cytosol] + Glycine betaine [cytosol]
   Genes: yehW and yehX and yehY and osmF

141. Glycine betaine transport via proton symport periplasm
   H [periplasm] + Glycine betaine [periplasm] → H [cytosol] + Glycine betaine [cytosol]
   Genes: yeaV

142. sn Glycerol 3 phosphate transport via ABC system periplasm, EC 3.6.3.20
   ATP [cytosol] + H2O [cytosol] + Glycerol 3 phosphate [periplasm] → ADP [cytosol] + H [cytosol] + Phosphate [cytosol] + Glycerol 3 phosphate [cytosol]
   Genes: ugpA and ugpB and ugpC and ugpE

143. Glycerol 3 phosphate phosphate antiporter periplasm
   Phosphate [cytosol] + Glycerol 3 phosphate [periplasm] → Phosphate [periplasm] + Glycerol 3 phosphate [cytosol]
   Genes: glpT

144. D glycerate transport via proton symport reversible periplasm
   H [periplasm] + R Glycerate [periplasm] ⇌ H [cytosol] + R Glycerate [cytosol]
   Genes: garP or gudP

145. glycolate transport via proton symport reversible periplasm
   H [periplasm] + Glycolate [periplasm] ⇌ H [cytosol] + Glycolate [cytosol]
   Genes: lldP or glcA

146. glycolate transport via sodium symport periplasm
   Sodium [periplasm] + Glycolate [periplasm] → Sodium [cytosol] + Glycolate [cytosol]
   Genes: actP

147. glycerol transport via channel periplasm
   Glycerol [cytosol] ⇌ Glycerol [periplasm]
   Genes: glpF (can also be spontaneous)

148. glycine transport in via proton symport periplasm
   H [periplasm] + Glycine [periplasm] → H [cytosol] + Glycine [cytosol]
   Genes: cycA or yeaV

149. glycine transport in via sodium symport periplasm
   Sodium [periplasm] + Glycine [periplasm] → Sodium [cytosol] + Glycine [cytosol]
   Genes: yaaJ

150. guanosine transport in via proton symport periplasm
   H [periplasm] + Guanosine [periplasm] → H [cytosol] + Guanosine [cytosol]
   Genes: nupG

151. guanine transport in via proton symport periplasm
   H [periplasm] + Guanine [periplasm] → H [cytosol] + Guanine [cytosol]
   Genes: xanP

152. Guanine transport via diffusion periplasm
   Guanine [periplasm] ⇌ Guanine [cytosol]

153. H2O transport via diffusion periplasm
   H2O [periplasm] ⇌ H2O [cytosol]
   Genes: aqpZ (can also be spontaneous)

154. h2s transport periplasm
   Hydrogen sulfide [cytosol] → Hydrogen sulfide [periplasm]
   Genes: none (spontaneous)

155. hydrogen transport diffusion periplasm
   H2 [periplasm] ⇌ H2 [cytosol]
   Genes: none (spontaneous)

156. 3 hydroxycinnamic acid transport via proton symport reversible periplasm
   H [periplasm] + 3 hydroxycinnamic acid [periplasm] ⇌ H [cytosol] + 3 hydroxycinnamic acid [cytosol]
   Genes: mhpT

157. hexanoate transport via proton symport reversible periplasm
   H [periplasm] + Hexanoate n C60 [periplasm] ⇌ H [cytosol] + Hexanoate n C60 [cytosol]
   Genes: atoE

158. L histidine transport via ABC system periplasm, EC 3.6.3.21
   ATP [cytosol] + H2O [cytosol] + L Histidine [periplasm] → ADP [cytosol] + H [cytosol] + Phosphate [cytosol] + L Histidine [cytosol]
   Genes: hisJ and hisM and hisP and hisQ